# Carbon metabolism - Methanobacterium sp. ACI-7
KEGG pathway meac01200
Organism: Methanobacterium sp. ACI-7 (Prokaryotes > Archaea > Methanobacteriota > Methanobacterium)
Projected from a reference pathway through KEGG orthologs, so not all of it need apply to this organism.
Only part of this genome's gene assignments is listed here.
Class: Pathway map

[Methanogenesis, CO2 => methane (module M00567, complete in this genome)]
(1) CO2 <=> Formylmethanofuran. Formylmethanofuran + 2 Oxidized ferredoxin + H2O <=> Methanofuran + 2 Reduced ferredoxin + CO2 + 2 H+ (R03015, EC 1.2.7.12). Catalysed by formylmethanofuran dehydrogenase subunit C: fwdC (ACBM69_02100); formylmethanofuran dehydrogenase subunit D: fwdD (ACBM69_02090).
(2) Formylmethanofuran => 5-Formyl-5,6,7,8-tetrahydromethanopterin. Reaction R03390.
(3) 5-Formyl-5,6,7,8-tetrahydromethanopterin <=> 5,10-Methenyltetrahydromethanopterin. Reaction R03464.
(4) 5,10-Methenyltetrahydromethanopterin => 5,10-Methylenetetrahydromethanopterin. Reaction R04456 or R04455.
(5) 5,10-Methylenetetrahydromethanopterin => 5-Methyl-5,6,7,8-tetrahydromethanopterin. 5,10-Methylenetetrahydromethanopterin + Reduced coenzyme F420 <=> 5-Methyl-5,6,7,8-tetrahydromethanopterin + Coenzyme F420 (R04464, EC 1.5.98.2). Catalysed by 5,10-methylenetetrahydromethanopterin reductase: mer (ACBM69_06235).
(6) 5-Methyl-5,6,7,8-tetrahydromethanopterin + Coenzyme M => 2-(Methylthio)ethanesulfonate. 5-Methyl-5,6,7,8-tetrahydromethanopterin + Coenzyme M + 2 Sodium cation(side 1) <=> 5,6,7,8-Tetrahydromethanopterin + 2-(Methylthio)ethanesulfonate + 2 Sodium cation(side 2) (R04347, EC 7.2.1.4). Catalysed by tetrahydromethanopterin S-methyltransferase subunit A: mtrA (ACBM69_05165); tetrahydromethanopterin S-methyltransferase subunit C: mtrC (ACBM69_05155); tetrahydromethanopterin S-methyltransferase subunit D: mtrD (ACBM69_05150); tetrahydromethanopterin S-methyltransferase subunit E: mtrE (ACBM69_05145); tetrahydromethanopterin S-methyltransferase subunit F: mtrF (ACBM69_05170); tetrahydromethanopterin S-methyltransferase subunit G: mtrG (ACBM69_05175).
(7) 2-(Methylthio)ethanesulfonate + Coenzyme B => Methane + Coenzyme M 7-mercaptoheptanoylthreonine-phosphate heterodisulfide. Coenzyme B + 2-(Methylthio)ethanesulfonate <=> Coenzyme M 7-mercaptoheptanoylthreonine-phosphate heterodisulfide + Methane (R04541, EC 2.8.4.1). Catalysed by methyl-coenzyme M reductase gamma subunit: mcrG (ACBM69_05135), mcrG (ACBM69_07765).
(8) Coenzyme M 7-mercaptoheptanoylthreonine-phosphate heterodisulfide => Coenzyme B + Coenzyme M. Coenzyme B + Coenzyme M + 2 Reduced ferredoxin + 2 CO2 + 2 H+ <=> Coenzyme M 7-mercaptoheptanoylthreonine-phosphate heterodisulfide + 2 Oxidized ferredoxin + 2 Formate (R11944, EC 1.8.98.6). Catalysed by formate dehydrogenase (coenzyme F420) alpha subunit: fdhF (ACBM69_04320).

[Further reactions]
Succinate <=> Succinyl-CoA. ATP + Succinate + CoA <=> ADP + Orthophosphate + Succinyl-CoA (R00405, EC 6.2.1.5). Catalysed by succinyl-CoA synthetase alpha subunit: sucD (ACBM69_12050).
D-Glyceraldehyde 3-phosphate <=> Glycerone phosphate (R01015, EC 5.3.1.1). Catalysed by triosephosphate isomerase (TIM): tpiA (ACBM69_01520).
Acetyl-CoA => 5-Methyl-5,6,7,8-tetrahydromethanopterin. Acetyl-CoA + 5,6,7,8-Tetrahydromethanopterin <=> CoA + 5-Methyl-5,6,7,8-tetrahydromethanopterin + CO (R09096). Catalysed by acetyl-CoA decarbonylase/synthase, CODH/ACS complex subunit delta: cdhD (ACBM69_05965).
5-Methyltetrahydrofolate + CO => Acetyl-CoA + Tetrahydrofolate. Tetrahydrofolate + Acetyl-CoA <=> 5-Methyltetrahydrofolate + CoA + CO (R10243, EC 2.1.1.258, 2.3.1.169). Catalysed by acetyl-CoA decarbonylase/synthase, CODH/ACS complex subunit delta: cdhD.
Methanol => 2-(Methylthio)ethanesulfonate. Methanol + Coenzyme M <=> 2-(Methylthio)ethanesulfonate + H2O (R09098, EC 2.1.1.90). Catalysed by methanol---5-hydroxybenzimidazolylcobamide Co-methyltransferase: mtaB (ACBM69_03540).
CO => Acetyl-CoA. Acetyl-CoA + Tetrahydrosarcinapterin <=> CoA + 5-Methyl-H4SPT + CO (R10219). Catalysed by acetyl-CoA decarbonylase/synthase, CODH/ACS complex subunit delta: cdhD.
Formylmethanofuran => Formate. Formylmethanofuran + H2O <=> Formate + Methanofuran (R08060, EC 1.2.7.12). Catalysed by formylmethanofuran dehydrogenase subunit C: fwdC; formylmethanofuran dehydrogenase subunit D: fwdD.
Formate => CO2. Formate + Coenzyme F420 <=> CO2 + Reduced coenzyme F420 (R10797, EC 1.17.98.3). Catalysed by formate dehydrogenase (coenzyme F420) alpha subunit: fdhF.
Links Coenzyme M + 5-Methyl-H4SPT and 2-(Methylthio)ethanesulfonate + Tetrahydrosarcinapterin. 5-Methyl-H4SPT + Coenzyme M + 2 Sodium cation(side 1) <=> Tetrahydrosarcinapterin + 2-(Methylthio)ethanesulfonate + 2 Sodium cation(side 2) (R12291, EC 7.2.1.4). Catalysed by tetrahydromethanopterin S-methyltransferase subunit A: mtrA; tetrahydromethanopterin S-methyltransferase subunit C: mtrC; tetrahydromethanopterin S-methyltransferase subunit D: mtrD; tetrahydromethanopterin S-methyltransferase subunit E: mtrE; tetrahydromethanopterin S-methyltransferase subunit F: mtrF; tetrahydromethanopterin S-methyltransferase subunit G: mtrG.

[Modules complete in this genome]
Methanogenesis, CO2 => methane (M00567)
